One subsystem of iFap484 (SophiaSantos/DesignOptimizationMicrobialCommunities), a genome-scale metabolic model of an organism or community that the file does not name: 10 reactions.
The model file names no subsystems; reactions are grouped by the subsystem or pathway that their identifiers have in BiGG, VMH, KEGG or MetaCyc, so a group may be only a fragment of its pathway.

1. Phosphoribosylpyrophosphate synthetase, EC 2.7.6.1
   alpha-D-Ribose 5-phosphate_C5H11O8P + ATP <=> AMP + H+ + 5-Phospho-alpha-D-ribose 1-diphosphate  (cytosol)

2. ATP phosphoribosyltransferase, EC 2.4.2.17
   ATP + 5-Phospho-alpha-D-ribose 1-diphosphate => Diphosphate_H4O7P2 + 1-(5-Phosphoribosyl)-ATP_C15H25N5O20P4  (cytosol)

3. Phosphoribosyl-ATP pyrophosphatase, EC 3.6.1.31
   H2O_H2O + 1-(5-Phosphoribosyl)-ATP_C15H25N5O20P4 => 1-(5-Phosphoribosyl)-AMP + H+ + Diphosphate_H4O7P2  (cytosol)

4. Phosphoribosyl-AMP cyclohydrolase, EC 3.5.4.19
   1-(5-Phosphoribosyl)-AMP + H2O_H2O => 1-(5-Phosphoribosyl)-5-[(5-phosphoribosylamino)methylideneamino]imidazole-4-carboxamide  (cytosol)

5. 1-(5-phosphoribosyl)-5-[(5-phosphoribosylamino)methylideneamino)imidazole-4-carboxamide isomerase, EC 5.3.1.16
   1-(5-Phosphoribosyl)-5-[(5-phosphoribosylamino)methylideneamino]imidazole-4-carboxamide <=> 5-[(5-phospho-1-deoxyribulos-1-ylamino)methylideneamino]-1-(5-phosphoribosyl)imidazole-4-carboxamide  (cytosol)

6. Imidazole-glycerol-3-phosphate synthase, EC 2.4.2.-, 4.1.3.-, 4.3.2.
   L-Glutamine + 5-[(5-phospho-1-deoxyribulos-1-ylamino)methylideneamino]-1-(5-phosphoribosyl)imidazole-4-carboxamide => 5-Amino-1-(5-Phospho-D-ribosyl)imidazole-4-carboxamide + H+ + L-Glutamate_C5H9NO4 + D-erythro-1-(Imidazol-4-yl)glycerol 3-phosphate  (cytosol)

7. Imidazoleglycerol-phosphate dehydratase, EC 4.2.1.19
   D-erythro-1-(Imidazol-4-yl)glycerol 3-phosphate => H2O_H2O + 3-(Imidazol-4-yl)-2-oxopropyl phosphate  (cytosol)

8. Histidinol-phosphate transaminase, EC 2.6.1.9
   3-(Imidazol-4-yl)-2-oxopropyl phosphate + L-Glutamate_C5H9NO4 => L-Histidinol phosphate + 2-Oxoglutarate  (cytosol)

9. Histidinol-phosphatase, EC 3.1.3.15
   H2O_H2O + L-Histidinol phosphate => L-Histidinol + Phosphate_H3O4P  (cytosol)

10. Histidinol dehydrogenase, EC 1.1.1.23
   L-Histidinol + H2O_H2O + 2 NAD+_C21H27N7O14P2 => 3 H+ + 2 NADH + L-Histidine  (cytosol)

Subsystem: Histidine metabolism